Plant polysaccharide degradation in Enterococcus faecium H17243
Subsystem of AGORA2 Enterococcus faecium H17243, a genome-scale metabolic model of Enterococcus faecium H17243, version 2.01. It holds 7 reactions and 4 genes.

- Arabinotriose + 2 H2O => 3 L-arabinose in the extracellular space. arabinotriose arabinosidase (EC 3.2.1.55), encoded by SI7_RS13870 or SI7_RS13895.
- H2O + Melibiose => D-Galactose + D-glucose in the cytosol. a-galactosidase (melibiose) (EC 3.2.1.22), encoded by SI7_RS08485 or SI7_RS08480.
- H2O + Stachyose <=> D-Galactose + Raffinose in the cytosol. a-galactosidase (stachyose) (EC 3.2.1.22), encoded by SI7_RS08480 or SI7_RS08485.
- H2O + Raffinose => D-Galactose + Sucrose in the cytosol. Raffinose galactohydrolase (EC 3.2.1.22), encoded by SI7_RS08485 or SI7_RS08480.
- 2 H2O + Kestose (2 fru, 1 glc inulin-type fructo-oligosaccharide) => 2 D-Fructose + D-glucose in the extracellular space. Beta-2-1 fructan degradation, extracellular (EC 3.2.1.65), no gene assigned.
- 4 H2O + Kestopentaose (4 fru, 1 glc inulin-type fructo-oligosaccharide) => 4 D-Fructose + D-glucose in the extracellular space. Beta-2-1 fructan degradation, extracellular (EC 3.2.1.65), no gene assigned.
- 3 H2O + Kestotetraose (3 fru, 1 glc inulin-type fructo-oligosaccharide) => 3 D-Fructose + D-glucose in the extracellular space. Beta-2-1 fructan degradation, extracellular (EC 3.2.1.65), no gene assigned.

Genes: SI7_RS13870, SI7_RS13895, SI7_RS08485, SI7_RS08480